Pathway: Citrate cycle (TCA cycle) - Streptomyces sp. 71268
KEGG pathway strz00020
Organism: Streptomyces sp. 71268 (Prokaryotes > Bacteria > Actinomycetota > Streptomyces)
The steps and any description are KEGG's general ones. This genome's genes are matched to them by orthology.
Only part of this genome's gene assignments is listed here.
Class: Metabolism > Carbohydrate metabolism

[Citrate cycle, second carbon oxidation, 2-oxoglutarate => oxaloacetate (module M00011, complete in this genome)]
1. 2-Oxoglutarate + Enzyme N6-(lipoyl)lysine => [Dihydrolipoyllysine-residue succinyltransferase] S-succinyldihydrolipoyllysine. Reaction R00621 then R03316 or R01700.
2. [Dihydrolipoyllysine-residue succinyltransferase] S-succinyldihydrolipoyllysine <=> Succinyl-CoA + Enzyme N6-(dihydrolipoyl)lysine. Reaction R02570.
3. Enzyme N6-(dihydrolipoyl)lysine <=> Enzyme N6-(lipoyl)lysine. Enzyme N6-(dihydrolipoyl)lysine + NAD+ <=> Enzyme N6-(lipoyl)lysine + NADH + H+ (R07618, EC 1.8.1.4). Catalysed by dihydrolipoyl dehydrogenase: OYE22_06150, lpdA (OYE22_25920).
  Alternative to steps 1-2: 2-Oxoglutarate <=> Succinyl-CoA. 2 Reduced ferredoxin + Succinyl-CoA + CO2 + 2 H+ <=> 2 Oxidized ferredoxin + 2-Oxoglutarate + CoA (R01197, EC 1.2.7.11, 1.2.7.3). Catalysed by 2-oxoglutarate/2-oxoacid ferredoxin oxidoreductase subunit alpha: OYE22_13265; 2-oxoglutarate/2-oxoacid ferredoxin oxidoreductase subunit beta: OYE22_09235, OYE22_13270.
4. Succinyl-CoA <=> Succinate. ATP + Succinate + CoA <=> ADP + Orthophosphate + Succinyl-CoA (R00405, EC 6.2.1.5). Catalysed by succinyl-CoA synthetase alpha subunit: sucD (OYE22_20440); succinyl-CoA synthetase beta subunit: sucC (OYE22_20435).
5. Succinate <=> Fumarate. Quinone + Succinate <=> Hydroquinone + Fumarate (R02164, EC 1.3.5.1). Catalysed by succinate dehydrogenase flavoprotein subunit: OYE22_10715, sdhA (OYE22_20605), OYE22_22925; succinate dehydrogenase iron-sulfur subunit: OYE22_10720, OYE22_20600, OYE22_22920; succinate dehydrogenase cytochrome b subunit: sdhC (OYE22_20615), OYE22_22930; succinate dehydrogenase membrane anchor subunit: OYE22_20610.
6. Fumarate <=> (S)-Malate. (S)-Malate <=> Fumarate + H2O (R01082, EC 4.2.1.2). Catalysed by fumarate hydratase, class I: OYE22_11035.
7. (S)-Malate <=> Oxaloacetate. (S)-Malate + NAD+ <=> Oxaloacetate + NADH + H+ (R00342, EC 1.1.1.37). Catalysed by malate dehydrogenase: OYE22_20485.

[Pyruvate oxidation, pyruvate => acetyl-CoA (module M00307, complete in this genome)]
1. Pyruvate + Thiamin diphosphate => 2-(alpha-Hydroxyethyl)thiamine diphosphate. Pyruvate + Thiamin diphosphate <=> 2-(alpha-Hydroxyethyl)thiamine diphosphate + CO2 (R00014, EC 1.2.4.1). Catalysed by pyruvate dehydrogenase E1 component: aceE (OYE22_24895), aceE (OYE22_25890).
2. 2-(alpha-Hydroxyethyl)thiamine diphosphate + Enzyme N6-(lipoyl)lysine <=> [Dihydrolipoyllysine-residue acetyltransferase] S-acetyldihydrolipoyllysine + Thiamin diphosphate (R03270, EC 1.2.4.1). Catalysed by pyruvate dehydrogenase E1 component: aceE.
3. [Dihydrolipoyllysine-residue acetyltransferase] S-acetyldihydrolipoyllysine <=> Acetyl-CoA + Enzyme N6-(dihydrolipoyl)lysine. Acetyl-CoA + Enzyme N6-(dihydrolipoyl)lysine <=> CoA + [Dihydrolipoyllysine-residue acetyltransferase] S-acetyldihydrolipoyllysine (R02569, EC 2.3.1.12). Catalysed by pyruvate dehydrogenase E2 component (dihydrolipoyllysine-residue acetyltransferase): sucB (OYE22_25915).
  Alternative to steps 1-3: Pyruvate => Acetyl-CoA. Pyruvate + CoA + NAD+ <=> Acetyl-CoA + CO2 + NADH + H+ (R00209, EC 1.2.1.104). Catalysed by pyruvate dehydrogenase E1 component: aceE; dihydrolipoyl dehydrogenase: OYE22_06150, lpdA; pyruvate dehydrogenase E2 component (dihydrolipoyllysine-residue acetyltransferase): sucB. Alternatively: 2 Reduced ferredoxin + Acetyl-CoA + CO2 + 2 H+ <=> 2 Oxidized ferredoxin + Pyruvate + CoA (R01196, EC 1.2.7.11). Catalysed by 2-oxoglutarate/2-oxoacid ferredoxin oxidoreductase subunit alpha: OYE22_13265; 2-oxoglutarate/2-oxoacid ferredoxin oxidoreductase subunit beta: OYE22_09235, OYE22_13270.
4. Enzyme N6-(dihydrolipoyl)lysine <=> Enzyme N6-(lipoyl)lysine. Reaction R07618 (OYE22_06150, lpdA), as in step 3 of module M00011.

[Citrate cycle, first carbon oxidation, oxaloacetate => 2-oxoglutarate (module M00010, complete in this genome)]
1. Oxaloacetate + Acetyl-CoA <=> Citrate. Citrate + CoA <=> Acetyl-CoA + H2O + Oxaloacetate (R00351, EC 2.3.3.1). Catalysed by citrate synthase: OYE22_06955, OYE22_20050, OYE22_22725.
2. Citrate <=> Isocitrate. Citrate <=> cis-Aconitate + H2O (R01325, EC 4.2.1.3). Catalysed by aconitate hydratase A / 2-methylisocitrate dehydratase: OYE22_06365. Then: Isocitrate <=> cis-Aconitate + H2O (R01900, EC 4.2.1.3). Catalysed by aconitate hydratase A / 2-methylisocitrate dehydratase: OYE22_06365. Alternatively: Citrate <=> Isocitrate (R01324, EC 4.2.1.3). Catalysed by aconitate hydratase A / 2-methylisocitrate dehydratase: OYE22_06365.
3. Isocitrate => 2-Oxoglutarate. Reaction R01899 then R00268 or R00267 or R00709.

[Further reactions]
  Oxaloacetate => Phosphoenolpyruvate. GTP + Oxaloacetate <=> GDP + Phosphoenolpyruvate + CO2 (R00431, EC 4.1.1.32). Catalysed by phosphoenolpyruvate carboxykinase (GTP): OYE22_11420.
  Oxaloacetate => Phosphoenolpyruvate. ITP + Oxaloacetate <=> IDP + Phosphoenolpyruvate + CO2 (R00726, EC 4.1.1.32). Catalysed by phosphoenolpyruvate carboxykinase (GTP): OYE22_11420.

[Modules complete in this genome]
  Citrate cycle, first carbon oxidation, oxaloacetate => 2-oxoglutarate (M00010)
  Citrate cycle, second carbon oxidation, 2-oxoglutarate => oxaloacetate (M00011)
  Gluconeogenesis, oxaloacetate => fructose-6P (M00003)
  Pyruvate oxidation, pyruvate => acetyl-CoA (M00307)
